# Cardiolipin Biosynthesis CL(16:0/22:5(4Z,7Z,10Z,13Z,16Z)/22:5(7Z,10Z,13Z,16Z,19Z)/18:1(11Z)) (SMP0068837, PW069850)

Organism: Mus musculus
Category: Metabolic

## Description
Cardiolipin (CL) is an important component of the inner mitochondrial membrane where it constitutes about 20% of the total lipid composition. It is essential for the optimal function of numerous enzymes that are involved in mitochondrial energy metabolism (Wikipedia). Cardiolipin biosynthesis occurs mainly in the mitochondria, but there also exists an alternative synthesis route for CDP-diacylglycerol that takes place in the endoplasmic reticulum. This second route may supplement this pathway. All membrane-localized enzymes are coloured dark green in the image. First, dihydroxyacetone phosphate (or glycerone phosphate) from glycolysis is used by the cytosolic enzyme glycerol-3-phosphate dehydrogenase [NAD(+)] to synthesize sn-glycerol 3-phosphate. Second, the mitochondrial outer membrane enzyme glycerol-3-phosphate acyltransferase esterifies an acyl-group to the sn-1 position of sn-glycerol 3-phosphate to form 1-acyl-sn-glycerol 3-phosphate (lysophosphatidic acid or LPA). Third, the enzyme 1-acyl-sn-glycerol-3-phosphate acyltransferase converts LPA into phosphatidic acid (PA or 1,2-diacyl-sn-glycerol 3-phosphate) by esterifying an acyl-group to the sn-2 position of the glycerol backbone. PA is then transferred to the inner mitochondrial membrane to continue cardiolipin synthesis. Fourth, magnesium-dependent phosphatidate cytidylyltransferase catalyzes the conversion of PA into CDP-diacylglycerol. Fifth, CDP-diacylglycerol--glycerol-3-phosphate 3-phosphatidyltransferase synthesizes phosphatidylglycerophosphate (PGP). Sixth, phosphatidylglycerophosphatase and protein-tyrosine phosphatase dephosphorylates PGP to form phosphatidylglycerol (PG). Last, cardiolipin synthase catalyzes the synthesis of cardiolipin by transferring a phosphatidyl group from a second CDP-diacylglycerol to PG. It requires a divalent metal cation cofactor.

## Reactions and transport
1. NADH + Dihydroxyacetone phosphate + Hydrogen Ion => NAD + Glycerol 3-phosphate; catalyst: Glycerol-3-phosphate dehydrogenase [NAD(+)], cytoplasmic (Gpd1)
2. Palmityl-CoA + Glycerol 3-phosphate => Coenzyme A + LPA(16:0/0:0); catalyst: Glycerol-3-phosphate acyltransferase 1, mitochondrial (Gpam)
3. Osbondoyl-CoA + LPA(16:0/0:0) => Coenzyme A + PA(16:0/22:5(4Z,7Z,10Z,13Z,16Z)); catalyst: 1-acyl-sn-glycerol-3-phosphate acyltransferase epsilon (Agpat5)
4. Transport: PA(16:0/22:5(4Z,7Z,10Z,13Z,16Z)) [Mitochondrial Outer Membrane] => PA(16:0/22:5(4Z,7Z,10Z,13Z,16Z)) [Mitochondrial Inner Membrane]
5. PA(16:0/22:5(4Z,7Z,10Z,13Z,16Z)) + Cytidine triphosphate => CDP-DG(16:0/22:5(4Z,7Z,10Z,13Z,16Z)) + Pyrophosphate; catalyst: Phosphatidate cytidylyltransferase 2 (Cds2); EC 2.7.7.41
6. CDP-DG(16:0/22:5(4Z,7Z,10Z,13Z,16Z)) + Glycerol 3-phosphate => Cytidine monophosphate + PGP(16:0/22:5(4Z,7Z,10Z,13Z,16Z)); catalyst: CDP-diacylglycerol--glycerol-3-phosphate 3-phosphatidyltransferase, mitochondrial (Pgs1); EC 2.7.8.5
7. Water + PGP(16:0/22:5(4Z,7Z,10Z,13Z,16Z)) => PG(16:0/22:5(4Z,7Z,10Z,13Z,16Z)) + Phosphate; catalyst: Phosphatidylglycerophosphatase and protein-tyrosine phosphatase 1 (Ptpmt1)
8. CDP-DG(22:5(7Z,10Z,13Z,16Z,19Z)/18:1(11Z)) + PG(16:0/22:5(4Z,7Z,10Z,13Z,16Z)) => Cytidine monophosphate + CL(16:0/22:5(4Z,7Z,10Z,13Z,16Z)/22:5(7Z,10Z,13Z,16Z,19Z)/18:1(11Z)); catalyst: Cardiolipin synthase (CMP-forming) (Crls1)

## Linked pathways
Glycolysis via Dihydroxyacetone phosphate

## Proteins
Glycerol-3-phosphate acyltransferase 1, mitochondrial (Gpam, Q61586); Phosphatidylglycerophosphatase and protein-tyrosine phosphatase 1 (Ptpmt1, Q66GT5); CDP-diacylglycerol--glycerol-3-phosphate 3-phosphatidyltransferase, mitochondrial (Pgs1, Q8BHF7); Phosphatidate cytidylyltransferase 2 (Cds2, Q99L43); 1-acyl-sn-glycerol-3-phosphate acyltransferase epsilon (Agpat5, Q9D1E8); Cardiolipin synthase (CMP-forming) (Crls1, Q80ZM8); Glycerol-3-phosphate dehydrogenase [NAD(+)], cytoplasmic (Gpd1, P13707)

## Metabolites
CDP-DG(16:0/22:5(4Z,7Z,10Z,13Z,16Z)); CDP-DG(22:5(7Z,10Z,13Z,16Z,19Z)/18:1(11Z)); CL(16:0/22:5(4Z,7Z,10Z,13Z,16Z)/22:5(7Z,10Z,13Z,16Z,19Z)/18:1(11Z)); Coenzyme A; Cytidine monophosphate; Cytidine triphosphate; Dihydroxyacetone phosphate; Glycerol 3-phosphate; Hydrogen Ion; LPA(16:0/0:0); NAD; NADH; Osbondoyl-CoA; PA(16:0/22:5(4Z,7Z,10Z,13Z,16Z)); PG(16:0/22:5(4Z,7Z,10Z,13Z,16Z)); PGP(16:0/22:5(4Z,7Z,10Z,13Z,16Z)); Palmityl-CoA; Phosphate; Pyrophosphate; Water